Biosynthesis of secondary metabolites - Anabaena cylindrica (part 1 of 3)
KEGG pathway acy01110
Organism: Anabaena cylindrica (Prokaryotes > Bacteria > Cyanobacteriota > Anabaena)
The steps and any description are KEGG's general ones. This genome's genes are matched to them by orthology.
Class: Pathway map

Lycopene biosynthesis, geranylgeranyl-PP => lycopene (module M00097, complete in this genome)
Step 1: Geranylgeranyl diphosphate <=> Prephytoene diphosphate. 2 Geranylgeranyl diphosphate <=> Diphosphate + Prephytoene diphosphate (R02065, EC 2.5.1.32). Catalysed by 15-cis-phytoene synthase: Anacy_3874.
Step 2: Prephytoene diphosphate <=> 15-cis-Phytoene. Prephytoene diphosphate <=> Diphosphate + 15-cis-Phytoene (R04218, EC 2.5.1.32). Catalysed by 15-cis-phytoene synthase: Anacy_3874.
Step 3: 15-cis-Phytoene <=> 15,9'-dicis-Phytofluene. 15-cis-Phytoene + Plastoquinone <=> 15,9'-dicis-Phytofluene + Plastoquinol (R09653, EC 1.3.5.5). Catalysed by 15-cis-phytoene desaturase: Anacy_3875.
Step 4: 15,9'-dicis-Phytofluene <=> 9,15,9'-tricis-zeta-Carotene. 15,9'-dicis-Phytofluene + Plastoquinone <=> 9,15,9'-tricis-zeta-Carotene + Plastoquinol (R09654, EC 1.3.5.5). Catalysed by 15-cis-phytoene desaturase: Anacy_3875.
Step 5: 9,15,9'-tricis-zeta-Carotene <=> 9,9'-dicis-zeta-Carotene (R09655, EC 5.2.1.12). Catalysed by zeta-carotene isomerase: Anacy_2780.
Step 6: 9,9'-dicis-zeta-Carotene <=> 7,9,9'-tricis-Neurosporene. 9,9'-dicis-zeta-Carotene + Quinone <=> 7,9,9'-tricis-Neurosporene + Hydroquinone (R09656, EC 1.3.5.6). Catalysed by zeta-carotene desaturase: Anacy_2337.
Step 7: 7,9,9'-tricis-Neurosporene <=> 7,9,7',9'-tetracis-Lycopene. 7,9,9'-tricis-Neurosporene + Quinone <=> 7,9,7',9'-tetracis-Lycopene + Hydroquinone (R09658, EC 1.3.5.6). Catalysed by zeta-carotene desaturase: Anacy_2337.
Step 8: 7,9,7',9'-tetracis-Lycopene <=> Lycopene (R07512, EC 5.2.1.13). Catalysed by prolycopene isomerase: Anacy_1840.
Step 9: From the product of step 2: 15-cis-Phytoene <=> all-trans-Phytofluene. Reaction R09692. No gene is listed for this step.
Step 10: all-trans-Phytofluene <=> all-trans-zeta-Carotene. all-trans-Phytofluene + Acceptor <=> all-trans-zeta-Carotene + Reduced acceptor (R04787, EC 1.3.5.5). Catalysed by 15-cis-phytoene desaturase: Anacy_3875.
Step 11: all-trans-zeta-Carotene <=> all-trans-Neurosporene. all-trans-zeta-Carotene + Reduced acceptor + Oxygen <=> all-trans-Neurosporene + 2 H2O + Acceptor (R04798, EC 1.3.5.6). Catalysed by zeta-carotene desaturase: Anacy_2337.
Step 12: all-trans-Neurosporene <=> Lycopene. all-trans-Neurosporene + Reduced acceptor + Oxygen <=> Lycopene + Acceptor + 2 H2O (R04800, EC 1.3.5.6). Catalysed by zeta-carotene desaturase: Anacy_2337.

Valine/isoleucine biosynthesis, pyruvate => valine / 2-oxobutanoate => isoleucine (module M00019, complete in this genome)
Step 1: Pyruvate <=> (S)-2-Acetolactate. (S)-2-Acetolactate + CO2 <=> 2 Pyruvate (R00226, EC 2.2.1.6). Catalysed by acetolactate synthase I/II/III large subunit: Anacy_1290, Anacy_1826, Anacy_3587; acetolactate synthase I/III small subunit: Anacy_1050.
Step 2: (S)-2-Acetolactate <=> 3-Hydroxy-3-methyl-2-oxobutanoic acid (R05071, EC 1.1.1.86). Catalysed by ketol-acid reductoisomerase: Anacy_2081.
Step 3: 3-Hydroxy-3-methyl-2-oxobutanoic acid <=> (R)-2,3-Dihydroxy-3-methylbutanoate. (R)-2,3-Dihydroxy-3-methylbutanoate + NADP+ <=> 3-Hydroxy-3-methyl-2-oxobutanoic acid + NADPH + H+ (R04440, EC 1.1.1.86). Catalysed by ketol-acid reductoisomerase: Anacy_2081.
  Alternative to steps 2-3: (S)-2-Acetolactate => (R)-2,3-Dihydroxy-3-methylbutanoate. (R)-2,3-Dihydroxy-3-methylbutanoate + NADP+ <=> (S)-2-Acetolactate + NADPH + H+ (R04439, EC 1.1.1.86). Catalysed by ketol-acid reductoisomerase: Anacy_2081.
Step 4: (R)-2,3-Dihydroxy-3-methylbutanoate <=> 3-Methyl-2-oxobutanoic acid. (R)-2,3-Dihydroxy-3-methylbutanoate <=> 3-Methyl-2-oxobutanoic acid + H2O (R04441, EC 4.2.1.9). Catalysed by dihydroxy-acid dehydratase: Anacy_5256.
Step 5: 3-Methyl-2-oxobutanoic acid <=> L-Valine. L-Valine + 2-Oxoglutarate <=> 3-Methyl-2-oxobutanoic acid + L-Glutamate (R01214, EC 2.6.1.42). Catalysed by branched-chain amino acid aminotransferase: Anacy_3718.
Step 6: New starting compound: 2-Oxobutanoate <=> (S)-2-Aceto-2-hydroxybutanoate. Pyruvate + 2-Oxobutanoate <=> (S)-2-Aceto-2-hydroxybutanoate + CO2 (R08648, EC 2.2.1.6). Catalysed by acetolactate synthase I/II/III large subunit: Anacy_1290, Anacy_1826, Anacy_3587; acetolactate synthase I/III small subunit: Anacy_1050.
Step 7: (S)-2-Aceto-2-hydroxybutanoate <=> (R)-3-Hydroxy-3-methyl-2-oxopentanoate (R05069, EC 1.1.1.86). Catalysed by ketol-acid reductoisomerase: Anacy_2081.
Step 8: (R)-3-Hydroxy-3-methyl-2-oxopentanoate <=> (R)-2,3-Dihydroxy-3-methylpentanoate. (R)-2,3-Dihydroxy-3-methylpentanoate + NADP+ <=> (R)-3-Hydroxy-3-methyl-2-oxopentanoate + NADPH + H+ (R05068, EC 1.1.1.86). Catalysed by ketol-acid reductoisomerase: Anacy_2081.
Step 9: (R)-2,3-Dihydroxy-3-methylpentanoate <=> (S)-3-Methyl-2-oxopentanoic acid. (R)-2,3-Dihydroxy-3-methylpentanoate <=> (S)-3-Methyl-2-oxopentanoic acid + H2O (R05070, EC 4.2.1.9). Catalysed by dihydroxy-acid dehydratase: Anacy_5256.
Step 10: (S)-3-Methyl-2-oxopentanoic acid <=> L-Isoleucine. L-Isoleucine + 2-Oxoglutarate <=> (S)-3-Methyl-2-oxopentanoic acid + L-Glutamate (R02199, EC 2.6.1.42). Catalysed by branched-chain amino acid aminotransferase: Anacy_3718.

Heme biosynthesis, plants and bacteria, glutamate => heme (module M00121, complete in this genome)
Step 1: L-Glutamate <=> L-Glutamyl-tRNA(Glu). tRNA(Glu) + L-Glutamate + ATP <=> L-Glutamyl-tRNA(Glu) + Diphosphate + AMP (R05578, EC 6.1.1.17). Catalysed by glutamyl-tRNA synthetase: Anacy_4835.
Step 2: L-Glutamyl-tRNA(Glu) <=> (S)-4-Amino-5-oxopentanoate. L-Glutamyl-tRNA(Glu) + NADPH + H+ <=> (S)-4-Amino-5-oxopentanoate + tRNA(Glu) + NADP+ (R04109, EC 1.2.1.70). Catalysed by glutamyl-tRNA reductase: Anacy_2452.
Step 3: (S)-4-Amino-5-oxopentanoate <=> 5-Aminolevulinate. 5-Aminolevulinate <=> (S)-4-Amino-5-oxopentanoate (R02272, EC 5.4.3.8). Catalysed by glutamate-1-semialdehyde 2,1-aminomutase: Anacy_3500, Anacy_5455.
Step 4: 5-Aminolevulinate <=> Porphobilinogen. 2 5-Aminolevulinate <=> Porphobilinogen + 2 H2O (R00036, EC 4.2.1.24). Catalysed by porphobilinogen synthase: Anacy_0537, Anacy_5206.
Step 5: Porphobilinogen <=> Hydroxymethylbilane. 4 Porphobilinogen + H2O <=> Hydroxymethylbilane + 4 Ammonia (R00084, EC 2.5.1.61). Catalysed by hydroxymethylbilane synthase: Anacy_5245.
Step 6: Hydroxymethylbilane <=> Uroporphyrinogen III. Hydroxymethylbilane <=> Uroporphyrinogen III + H2O (R03165, EC 4.2.1.75). Catalysed by uroporphyrinogen-III synthase: Anacy_5292.
Step 7: Uroporphyrinogen III <=> Coproporphyrinogen III. Uroporphyrinogen III <=> Coproporphyrinogen III + 4 CO2 (R03197, EC 4.1.1.37). Catalysed by uroporphyrinogen decarboxylase: Anacy_5239.
Step 8: Coproporphyrinogen III <=> Protoporphyrinogen IX. Coproporphyrinogen III + Oxygen <=> Protoporphyrinogen IX + 2 CO2 + 2 H2O (R03220, EC 1.3.3.3). Catalysed by coproporphyrinogen III oxidase: Anacy_3446, Anacy_3759. Alternatively: Coproporphyrinogen III + 2 S-Adenosyl-L-methionine <=> Protoporphyrinogen IX + 2 CO2 + 2 L-Methionine + 2 5'-Deoxyadenosine (R06895, EC 1.3.98.3). Catalysed by oxygen-independent coproporphyrinogen III oxidase: Anacy_0231.
Step 9: Protoporphyrinogen IX => Protoporphyrin. Protoporphyrinogen IX + 3 Acceptor <=> Protoporphyrin + 3 Reduced acceptor (R12605, EC 1.3.99.-). Catalysed by protoporphyrinogen IX oxidase: Anacy_5336.
Step 10: Protoporphyrin <=> Heme. Protoporphyrin + Fe2+ <=> Heme + 2 H+ (R00310, EC 4.98.1.1). Catalysed by protoporphyrin/coproporphyrin ferrochelatase: Anacy_1831, Anacy_4700.

Phylloquinone biosynthesis, chorismate (+ phytyl-PP) => phylloquinol (module M00932, complete in this genome)
Step 1: Chorismate <=> Isochorismate (R01717, EC 5.4.4.2). Catalysed by menaquinone-specific isochorismate synthase: Anacy_4416.
Step 2: Isochorismate <=> 2-Succinyl-5-enolpyruvyl-6-hydroxy-3-cyclohexene-1-carboxylate. Isochorismate + 2-Oxoglutarate <=> 2-Succinyl-5-enolpyruvyl-6-hydroxy-3-cyclohexene-1-carboxylate + CO2 (R08165, EC 2.2.1.9). Catalysed by 2-succinyl-5-enolpyruvyl-6-hydroxy-3-cyclohexene-1-carboxylate synthase: Anacy_3526.
Step 3: 2-Succinyl-5-enolpyruvyl-6-hydroxy-3-cyclohexene-1-carboxylate <=> (1R,6R)-6-Hydroxy-2-succinylcyclohexa-2,4-diene-1-carboxylate. 2-Succinyl-5-enolpyruvyl-6-hydroxy-3-cyclohexene-1-carboxylate <=> (1R,6R)-6-Hydroxy-2-succinylcyclohexa-2,4-diene-1-carboxylate + Pyruvate (R08166, EC 4.2.99.20). Catalysed by 2-succinyl-6-hydroxy-2,4-cyclohexadiene-1-carboxylate synthase: Anacy_0915.
Step 4: (1R,6R)-6-Hydroxy-2-succinylcyclohexa-2,4-diene-1-carboxylate <=> 2-Succinylbenzoate. 2-Succinylbenzoate + H2O <=> (1R,6R)-6-Hydroxy-2-succinylcyclohexa-2,4-diene-1-carboxylate (R04031, EC 4.2.1.113). Catalysed by o-succinylbenzoate synthase: Anacy_4418.
Step 5: 2-Succinylbenzoate <=> 2-Succinylbenzoyl-CoA. ATP + 2-Succinylbenzoate + CoA <=> AMP + Diphosphate + 2-Succinylbenzoyl-CoA (R04030, EC 6.2.1.26). Catalysed by o-succinylbenzoate---CoA ligase: Anacy_4419.
Step 6: 2-Succinylbenzoyl-CoA <=> 1,4-Dihydroxy-2-naphthoyl-CoA. 2-Succinylbenzoyl-CoA <=> 1,4-Dihydroxy-2-naphthoyl-CoA + H2O (R07263, EC 4.1.3.36). Catalysed by naphthoate synthase: Anacy_1545.
Step 7: 1,4-Dihydroxy-2-naphthoyl-CoA <=> 1,4-Dihydroxy-2-naphthoate. 1,4-Dihydroxy-2-naphthoyl-CoA + H2O <=> 1,4-Dihydroxy-2-naphthoate + CoA (R07262, EC 3.1.2.28). Catalysed by 1,4-dihydroxy-2-naphthoyl-CoA hydrolase: Anacy_4420.
Step 8: 1,4-Dihydroxy-2-naphthoate => 2-Carboxy-1,4-naphthoquinone. Reaction R12254. No gene is listed for this step.
Step 9: 2-Carboxy-1,4-naphthoquinone + Phytyl diphosphate <=> 2-Phytyl-1,4-naphthoquinone. Phytyl diphosphate + 2-Carboxy-1,4-naphthoquinone <=> 2-Phytyl-1,4-naphthoquinone + Diphosphate + CO2 (R12255, EC 2.5.1.130). Catalysed by 2-carboxy-1,4-naphthoquinone phytyltransferase: Anacy_4417.
Step 10: 2-Phytyl-1,4-naphthoquinone <=> Demethylphylloquinol. 2-Phytyl-1,4-naphthoquinone + NADPH + H+ <=> Demethylphylloquinol + NADP+ (R11061, EC 1.6.5.12). Catalysed by demethylphylloquinone reductase: Anacy_2011, Anacy_4522.
Step 11: Demethylphylloquinol <=> Phylloquinol. Demethylphylloquinol + S-Adenosyl-L-methionine <=> Phylloquinol + S-Adenosyl-L-homocysteine (R04994, EC 2.1.1.329). Catalysed by demethylphylloquinol methyltransferase: Anacy_5065.

C5 isoprenoid biosynthesis, non-mevalonate pathway (module M00096, complete in this genome)
Step 1: D-Glyceraldehyde 3-phosphate + Pyruvate <=> 1-Deoxy-D-xylulose 5-phosphate. Pyruvate + D-Glyceraldehyde 3-phosphate <=> 1-Deoxy-D-xylulose 5-phosphate + CO2 (R05636, EC 2.2.1.7). Catalysed by 1-deoxy-D-xylulose-5-phosphate synthase: Anacy_0880.
Step 2: 1-Deoxy-D-xylulose 5-phosphate <=> 2-C-Methyl-D-erythritol 4-phosphate. 2-C-Methyl-D-erythritol 4-phosphate + NADP+ <=> 1-Deoxy-D-xylulose 5-phosphate + NADPH + H+ (R05688, EC 1.1.1.267). Catalysed by 1-deoxy-D-xylulose-5-phosphate reductoisomerase: Anacy_2502.
Step 3: 2-C-Methyl-D-erythritol 4-phosphate <=> 4-(Cytidine 5'-diphospho)-2-C-methyl-D-erythritol. 2-C-Methyl-D-erythritol 4-phosphate + CTP <=> 4-(Cytidine 5'-diphospho)-2-C-methyl-D-erythritol + Diphosphate (R05633, EC 2.7.7.60). Catalysed by 2-C-methyl-D-erythritol 4-phosphate cytidylyltransferase: Anacy_2045.
Step 4: 4-(Cytidine 5'-diphospho)-2-C-methyl-D-erythritol <=> 2-Phospho-4-(cytidine 5'-diphospho)-2-C-methyl-D-erythritol. 4-(Cytidine 5'-diphospho)-2-C-methyl-D-erythritol + ATP <=> 2-Phospho-4-(cytidine 5'-diphospho)-2-C-methyl-D-erythritol + ADP (R05634, EC 2.7.1.148). Catalysed by 4-diphosphocytidyl-2-C-methyl-D-erythritol kinase: Anacy_0645.
Step 5: 2-Phospho-4-(cytidine 5'-diphospho)-2-C-methyl-D-erythritol <=> 2-C-Methyl-D-erythritol 2,4-cyclodiphosphate. 2-Phospho-4-(cytidine 5'-diphospho)-2-C-methyl-D-erythritol <=> 2-C-Methyl-D-erythritol 2,4-cyclodiphosphate + CMP (R05637, EC 4.6.1.12). Catalysed by 2-C-methyl-D-erythritol 2,4-cyclodiphosphate synthase: Anacy_2646.
Step 6: 2-C-Methyl-D-erythritol 2,4-cyclodiphosphate <=> 1-Hydroxy-2-methyl-2-butenyl 4-diphosphate. 2-C-Methyl-D-erythritol 2,4-cyclodiphosphate + 2 Reduced ferredoxin <=> 1-Hydroxy-2-methyl-2-butenyl 4-diphosphate + H2O + 2 Oxidized ferredoxin (R08689, EC 1.17.7.1). Catalysed by (E)-4-hydroxy-3-methylbut-2-enyl-diphosphate synthase: Anacy_2035. Alternatively: 1-Hydroxy-2-methyl-2-butenyl 4-diphosphate + H2O + Oxidized flavodoxin <=> 2-C-Methyl-D-erythritol 2,4-cyclodiphosphate + Reduced flavodoxin (R10859, EC 1.17.7.3). Catalysed by (E)-4-hydroxy-3-methylbut-2-enyl-diphosphate synthase: Anacy_2035.
Step 7: 1-Hydroxy-2-methyl-2-butenyl 4-diphosphate <=> Isopentenyl diphosphate. 1-Hydroxy-2-methyl-2-butenyl 4-diphosphate + 2 Reduced ferredoxin + 2 H+ <=> Isopentenyl diphosphate + 2 Oxidized ferredoxin + H2O (R05884, EC 1.17.7.4). Catalysed by 4-hydroxy-3-methylbut-2-en-1-yl diphosphate reductase: Anacy_2260.
Step 8: Isopentenyl diphosphate <=> Dimethylallyl diphosphate (R01123, EC 5.3.3.2). Catalysed by isopentenyl-diphosphate Delta-isomerase: Anacy_4635.

Lysine biosynthesis, DAP aminotransferase pathway, aspartate => lysine (module M00527, complete in this genome)
Step 1: L-Aspartate <=> 4-Phospho-L-aspartate. ATP + L-Aspartate <=> ADP + 4-Phospho-L-aspartate (R00480, EC 2.7.2.4). Catalysed by aspartate kinase: Anacy_3140.
Step 2: 4-Phospho-L-aspartate <=> L-Aspartate 4-semialdehyde. L-Aspartate 4-semialdehyde + Orthophosphate + NADP+ <=> 4-Phospho-L-aspartate + NADPH + H+ (R02291, EC 1.2.1.11). Catalysed by aspartate-semialdehyde dehydrogenase: Anacy_5577.
Step 3: L-Aspartate 4-semialdehyde <=> (2S,4S)-4-Hydroxy-2,3,4,5-tetrahydrodipicolinate. L-Aspartate 4-semialdehyde + Pyruvate <=> (2S,4S)-4-Hydroxy-2,3,4,5-tetrahydrodipicolinate + H2O (R10147, EC 4.3.3.7). Catalysed by 4-hydroxy-tetrahydrodipicolinate synthase: Anacy_5578.
Step 4: (2S,4S)-4-Hydroxy-2,3,4,5-tetrahydrodipicolinate <=> 2,3,4,5-Tetrahydrodipicolinate. 2,3,4,5-Tetrahydrodipicolinate + NAD+ + H2O <=> (2S,4S)-4-Hydroxy-2,3,4,5-tetrahydrodipicolinate + NADH + H+ (R04198, EC 1.17.1.8). Catalysed by 4-hydroxy-tetrahydrodipicolinate reductase: Anacy_0607. Alternatively: 2,3,4,5-Tetrahydrodipicolinate + NADP+ + H2O <=> (2S,4S)-4-Hydroxy-2,3,4,5-tetrahydrodipicolinate + NADPH + H+ (R04199, EC 1.17.1.8). Catalysed by 4-hydroxy-tetrahydrodipicolinate reductase: Anacy_0607.
Step 5: 2,3,4,5-Tetrahydrodipicolinate <=> LL-2,6-Diaminoheptanedioate. LL-2,6-Diaminoheptanedioate + 2-Oxoglutarate <=> 2,3,4,5-Tetrahydrodipicolinate + L-Glutamate + H2O (R07613, EC 2.6.1.83). Catalysed by LL-diaminopimelate aminotransferase: Anacy_4955, Anacy_5050.
Step 6: LL-2,6-Diaminoheptanedioate <=> meso-2,6-Diaminoheptanedioate (R02735, EC 5.1.1.7). Catalysed by diaminopimelate epimerase: Anacy_1129.
Step 7: meso-2,6-Diaminoheptanedioate <=> L-Lysine. meso-2,6-Diaminoheptanedioate <=> L-Lysine + CO2 (R00451, EC 4.1.1.20). Catalysed by diaminopimelate decarboxylase: Anacy_1907, Anacy_4307.

Tryptophan biosynthesis, chorismate => tryptophan (module M00023, complete in this genome)
Step 1: Chorismate <=> Anthranilate. Chorismate + Ammonia <=> Anthranilate + Pyruvate + H2O (R00985, EC 4.1.3.27). Catalysed by anthranilate synthase component I: Anacy_3992; anthranilate synthase component II: Anacy_4672. Alternatively: Chorismate + L-Glutamine <=> Anthranilate + Pyruvate + L-Glutamate (R00986, EC 4.1.3.27). Catalysed by anthranilate synthase component I: Anacy_3992; anthranilate synthase component II: Anacy_4672.
Step 2: Anthranilate <=> N-(5-Phospho-D-ribosyl)anthranilate. N-(5-Phospho-D-ribosyl)anthranilate + Diphosphate <=> Anthranilate + 5-Phospho-alpha-D-ribose 1-diphosphate (R01073, EC 2.4.2.18). Catalysed by anthranilate phosphoribosyltransferase: Anacy_1817.
Step 3: N-(5-Phospho-D-ribosyl)anthranilate <=> 1-(2-Carboxyphenylamino)-1-deoxy-D-ribulose 5-phosphate (R03509, EC 5.3.1.24). Catalysed by phosphoribosylanthranilate isomerase: Anacy_3398.
Step 4: 1-(2-Carboxyphenylamino)-1-deoxy-D-ribulose 5-phosphate <=> Indoleglycerol phosphate. 1-(2-Carboxyphenylamino)-1-deoxy-D-ribulose 5-phosphate <=> Indoleglycerol phosphate + CO2 + H2O (R03508, EC 4.1.1.48). Catalysed by indole-3-glycerol phosphate synthase: Anacy_0640, Anacy_3582.
Step 5: Indoleglycerol phosphate <=> L-Tryptophan. L-Serine + Indoleglycerol phosphate <=> L-Tryptophan + D-Glyceraldehyde 3-phosphate + H2O (R02722, EC 4.2.1.20). Catalysed by tryptophan synthase alpha chain: Anacy_4144; tryptophan synthase beta chain: Anacy_0333.

Threonine biosynthesis, aspartate => homoserine => threonine (module M00018, complete in this genome)
Step 1: L-Aspartate <=> 4-Phospho-L-aspartate. Reaction R00480 (Anacy_3140), as in step 1 of module M00527.
Step 2: 4-Phospho-L-aspartate <=> L-Aspartate 4-semialdehyde. Reaction R02291 (Anacy_5577), as in step 2 of module M00527.
Step 3: L-Aspartate 4-semialdehyde <=> L-Homoserine. L-Homoserine + NAD+ <=> L-Aspartate 4-semialdehyde + NADH + H+ (R01773, EC 1.1.1.3). Catalysed by homoserine dehydrogenase: Anacy_2368. Alternatively: L-Homoserine + NADP+ <=> L-Aspartate 4-semialdehyde + NADPH + H+ (R01775, EC 1.1.1.3). Catalysed by homoserine dehydrogenase: Anacy_2368.
Step 4: L-Homoserine <=> O-Phospho-L-homoserine. ATP + L-Homoserine <=> ADP + O-Phospho-L-homoserine (R01771, EC 2.7.1.39). Catalysed by homoserine kinase: Anacy_4031.
Step 5: O-Phospho-L-homoserine <=> L-Threonine. O-Phospho-L-homoserine + H2O <=> L-Threonine + Orthophosphate (R01466, EC 4.2.3.1). Catalysed by threonine synthase: Anacy_2253, Anacy_5356.

Trehalose biosynthesis, D-glucose-1P => trehalose (module M00565, complete in this genome)
Step 1: D-Glucose 1-phosphate <=> ADP-glucose. ATP + D-Glucose 1-phosphate <=> Diphosphate + ADP-glucose (R00948, EC 2.7.7.27). Catalysed by glucose-1-phosphate adenylyltransferase: Anacy_3317.
Step 2: ADP-glucose <=> Amylose. ADP-glucose + Amylose <=> ADP + Amylose (R02421, EC 2.4.1.21). Catalysed by starch synthase: Anacy_1696, Anacy_5244.
Step 3: Amylose <=> Starch (R02110, EC 2.4.1.18). Catalysed by 1,4-alpha-glucan branching enzyme: Anacy_4328, Anacy_4740; 1,4-alpha-glucan branching enzyme: Anacy_4357.
Step 4: Starch <=> Maltodextrin. Starch + n H2O <=> (n+1) Maltodextrin (R11261, EC 3.2.1.68). Catalysed by isoamylase: Anacy_2311.
Step 5: Maltodextrin <=> 1-alpha-D-[(1->4)-alpha-D-Glucosyl](n-1)-alpha-D-glucopyranoside (R01824, EC 5.4.99.15). Catalysed by (1->4)-alpha-D-glucan 1-alpha-D-glucosylmutase: Anacy_1192.
Step 6: 1-alpha-D-[(1->4)-alpha-D-Glucosyl](n-1)-alpha-D-glucopyranoside <=> alpha,alpha-Trehalose. 1-alpha-D-[(1->4)-alpha-D-Glucosyl](n-1)-alpha-D-glucopyranoside + H2O <=> alpha,alpha-Trehalose + Maltodextrin (R11256, EC 3.2.1.141). Catalysed by maltooligosyltrehalose trehalohydrolase: Anacy_1193.

Ornithine-ammonia cycle (module M00978, complete in this genome)
Step 1: Ammonia <=> L-Glutamine. ATP + L-Glutamate + Ammonia <=> ADP + Orthophosphate + L-Glutamine (R00253, EC 6.3.1.2). Catalysed by glutamine synthetase: Anacy_0306.
Step 2: L-Glutamine <=> Carbamoyl phosphate. 2 ATP + L-Glutamine + HCO3- + H2O <=> 2 ADP + Orthophosphate + L-Glutamate + Carbamoyl phosphate (R00575, EC 6.3.5.5). Catalysed by carbamoyl-phosphate synthase large subunit: Anacy_1444, Anacy_2690; carbamoyl-phosphate synthase small subunit: Anacy_3643.
Step 3: Carbamoyl phosphate <=> L-Citrulline. Carbamoyl phosphate + L-Ornithine <=> Orthophosphate + L-Citrulline (R01398, EC 2.1.3.3). Catalysed by ornithine carbamoyltransferase: Anacy_4845.
Step 4: L-Citrulline <=> N-(L-Arginino)succinate. ATP + L-Citrulline + L-Aspartate <=> AMP + Diphosphate + N-(L-Arginino)succinate (R01954, EC 6.3.4.5). Catalysed by argininosuccinate synthase: Anacy_3806.
Step 5: N-(L-Arginino)succinate <=> L-Arginine. N-(L-Arginino)succinate <=> Fumarate + L-Arginine (R01086, EC 4.3.2.1). Catalysed by argininosuccinate lyase: Anacy_2640.
Step 6: L-Arginine <=> CO2 + Ammonia. L-Arginine + 2 H2O <=> L-Ornithine + CO2 + 2 Ammonia (R13308, EC 3.5.3.27). Catalysed by arginine dihydrolase / ornithine cyclodeaminase: Anacy_0717.

Pantothenate biosynthesis, valine/L-aspartate => pantothenate (module M00119, complete in this genome)
Step 1: L-Valine <=> 3-Methyl-2-oxobutanoic acid. Reaction R01214 (Anacy_3718), as in step 5 of module M00019.
Step 2: 3-Methyl-2-oxobutanoic acid <=> 2-Dehydropantoate. 5,10-Methylenetetrahydrofolate + 3-Methyl-2-oxobutanoic acid + H2O <=> Tetrahydrofolate + 2-Dehydropantoate (R01226, EC 2.1.2.11). Catalysed by 3-methyl-2-oxobutanoate hydroxymethyltransferase: Anacy_0027.
Step 3: 2-Dehydropantoate <=> (R)-Pantoate. (R)-Pantoate + NADP+ <=> 2-Dehydropantoate + NADPH + H+ (R02472, EC 1.1.1.169). Catalysed by 2-dehydropantoate 2-reductase: Anacy_2269, Anacy_5623.
Step 4: New starting compound: L-Aspartate <=> beta-Alanine. L-Aspartate <=> beta-Alanine + CO2 (R00489, EC 4.1.1.11). Catalysed by aspartate 1-decarboxylase: Anacy_1518.
Step 5: (R)-Pantoate + beta-Alanine <=> Pantothenate. ATP + (R)-Pantoate + beta-Alanine <=> AMP + Diphosphate + Pantothenate (R02473, EC 6.3.2.1). Catalysed by pantoate ligase / CMP/dCMP kinase: Anacy_0164.

Leucine biosynthesis, 2-oxoisovalerate => 2-oxoisocaproate (module M00432, complete in this genome)
Step 1: 3-Methyl-2-oxobutanoic acid + Acetyl-CoA <=> alpha-Isopropylmalate. alpha-Isopropylmalate + CoA <=> Acetyl-CoA + 3-Methyl-2-oxobutanoic acid + H2O (R01213, EC 2.3.3.13). Catalysed by 2-isopropylmalate synthase: Anacy_0912, Anacy_5108.
Step 2: alpha-Isopropylmalate <=> (2R,3S)-3-Isopropylmalate. alpha-Isopropylmalate <=> 2-Isopropylmaleate + H2O (R03968, EC 4.2.1.33). Catalysed by 3-isopropylmalate/(R)-2-methylmalate dehydratase large subunit: Anacy_5374; 3-isopropylmalate/(R)-2-methylmalate dehydratase small subunit: Anacy_5373. Then: (2R,3S)-3-Isopropylmalate <=> 2-Isopropylmaleate + H2O (R04001, EC 4.2.1.33). Catalysed by 3-isopropylmalate/(R)-2-methylmalate dehydratase large subunit: Anacy_5374; 3-isopropylmalate/(R)-2-methylmalate dehydratase small subunit: Anacy_5373.
Step 3: (2R,3S)-3-Isopropylmalate => 4-Methyl-2-oxopentanoate. (2R,3S)-3-Isopropylmalate + NAD+ <=> (2S)-2-Isopropyl-3-oxosuccinate + NADH + H+ (R04426, EC 1.1.1.85). Catalysed by 3-isopropylmalate dehydrogenase: Anacy_1848. Then: 4-Methyl-2-oxopentanoate + CO2 <=> (2S)-2-Isopropyl-3-oxosuccinate (R01652). Non-enzymatic.

Zeaxanthin biosynthesis, lycopene => beta-carotene => zeaxanthin (module M01045, complete in this genome)
Step 1: Lycopene <=> gamma-Carotene (R05341, EC 5.5.1.19). Catalysed by lycopene cyclase CruA: Anacy_0335; lycopene cyclase CruP: Anacy_2266.
Step 2: gamma-Carotene <=> beta-Carotene (R03824, EC 5.5.1.19). Catalysed by lycopene cyclase CruA: Anacy_0335; lycopene cyclase CruP: Anacy_2266.
Step 3: beta-Carotene <=> beta-Cryptoxanthin. beta-Carotene + 2 Reduced ferredoxin + H+ + Oxygen <=> beta-Cryptoxanthin + 2 Oxidized ferredoxin + H2O (R07558, EC 1.14.13.-). Catalysed by beta-carotene hydroxylase: Anacy_4917.
Step 4: beta-Cryptoxanthin <=> Zeaxanthin. beta-Cryptoxanthin + 2 Reduced ferredoxin + H+ + Oxygen <=> Zeaxanthin + 2 Oxidized ferredoxin + H2O (R07559, EC 1.14.13.-). Catalysed by beta-carotene hydroxylase: Anacy_4917.

C10-C20 isoprenoid biosynthesis, bacteria (module M00364, complete in this genome)
Step 1: Dimethylallyl diphosphate + Isopentenyl diphosphate <=> Geranyl diphosphate. Dimethylallyl diphosphate + Isopentenyl diphosphate <=> Diphosphate + Geranyl diphosphate (R01658, EC 2.5.1.1). Catalysed by geranylgeranyl diphosphate synthase, type II: Anacy_3246.
Step 2: Geranyl diphosphate + Isopentenyl diphosphate <=> trans,trans-Farnesyl diphosphate. Geranyl diphosphate + Isopentenyl diphosphate <=> Diphosphate + trans,trans-Farnesyl diphosphate (R02003, EC 2.5.1.10). Catalysed by geranylgeranyl diphosphate synthase, type II: Anacy_3246.
Step 3: trans,trans-Farnesyl diphosphate + Isopentenyl diphosphate <=> Geranylgeranyl diphosphate. trans,trans-Farnesyl diphosphate + Isopentenyl diphosphate <=> Diphosphate + Geranylgeranyl diphosphate (R02061, EC 2.5.1.29). Catalysed by geranylgeranyl diphosphate synthase, type II: Anacy_3246.

Cysteine biosynthesis, serine => cysteine (module M00021, complete in this genome)
Step 1: L-Serine <=> O-Acetyl-L-serine. L-Serine + Acetyl-CoA <=> O-Acetyl-L-serine + CoA (R00586, EC 2.3.1.30). Catalysed by serine O-acetyltransferase: Anacy_0214, Anacy_1008.
Step 2: O-Acetyl-L-serine + Hydrogen sulfide <=> L-Cysteine. O-Acetyl-L-serine + Hydrogen sulfide <=> L-Cysteine + Acetate (R00897, EC 2.5.1.47). Catalysed by cysteine synthase: Anacy_1242, Anacy_3460, Anacy_3866, Anacy_4933.

Tocopherol/tocotorienol biosynthesis, homogentisate + phytyl/geranylgeranyl-PP => tocopherol/tocotorienol (module M00112, partly present)
Step 1: Phytyl diphosphate + Homogentisate <=> 2-Methyl-6-phytylquinol. Phytyl diphosphate + Homogentisate <=> 2-Methyl-6-phytylquinol + Diphosphate + CO2 (R07500, EC 2.5.1.115). Catalysed by homogentisate phytyltransferase / homogentisate geranylgeranyltransferase: Anacy_5289.
Step 2: 2-Methyl-6-phytylquinol <=> 2,3-Dimethyl-5-phytylquinol. Reaction R07501. No gene is listed for this step.
Step 3: 2,3-Dimethyl-5-phytylquinol <=> gamma-Tocopherol (R07502, EC 5.5.1.24). Catalysed by tocopherol cyclase: Anacy_5164.
Step 4: gamma-Tocopherol <=> alpha-Tocopherol. S-Adenosyl-L-methionine + gamma-Tocopherol <=> S-Adenosyl-L-homocysteine + alpha-Tocopherol (R07236, EC 2.1.1.95). Catalysed by tocopherol O-methyltransferase: Anacy_5288.
Step 5: From the product of step 1: 2-Methyl-6-phytylquinol <=> delta-Tocopherol (R07503, EC 5.5.1.24). Catalysed by tocopherol cyclase: Anacy_5164.
Step 6: delta-Tocopherol <=> beta-Tocopherol. delta-Tocopherol + S-Adenosyl-L-methionine <=> beta-Tocopherol + S-Adenosyl-L-homocysteine (R07504, EC 2.1.1.95). Catalysed by tocopherol O-methyltransferase: Anacy_5288.
Step 7: From the substrate of step 1: Geranylgeranyl diphosphate + Homogentisate <=> 6-Geranylgeranyl-2-methylbenzene-1,4-diol. Geranylgeranyl diphosphate + Homogentisate <=> Diphosphate + 6-Geranylgeranyl-2-methylbenzene-1,4-diol + CO2 (R10708, EC 2.5.1.116). Catalysed by homogentisate phytyltransferase / homogentisate geranylgeranyltransferase: Anacy_5289.
Step 8: 6-Geranylgeranyl-2-methylbenzene-1,4-diol <=> 6-Geranylgeranyl-2,3-dimethylbenzene-1,4-diol. Reaction R10710. No gene is listed for this step.
Step 9: 6-Geranylgeranyl-2,3-dimethylbenzene-1,4-diol <=> gamma-Tocotrienol. gamma-Tocotrienol <=> 6-Geranylgeranyl-2,3-dimethylbenzene-1,4-diol (R10624, EC 5.5.1.24). Catalysed by tocopherol cyclase: Anacy_5164.
Step 10: gamma-Tocotrienol <=> alpha-Tocotrienol. S-Adenosyl-L-methionine + gamma-Tocotrienol <=> S-Adenosyl-L-homocysteine + alpha-Tocotrienol (R10491, EC 2.1.1.95). Catalysed by tocopherol O-methyltransferase: Anacy_5288.
